Nucleotide Metabolism in an organism or community that the file does not name
Subsystem of SRR9275428.asm1 (Gibbons-Lab/2021_microbiome_course_data), a genome-scale metabolic model of an organism or community that the file does not name. It holds 13 reactions and 14 genes.
The model file names no subsystems; reactions are grouped by the subsystem or pathway that their identifiers have in BiGG, VMH, KEGG or MetaCyc, so a group may be only a fragment of its pathway.

reaction | equation | compartment | EC | gene rule | PMID
ADK2: Adenylate kinase (Inorganic triphosphate) | AMP + Inorganic triphosphate <-> ADP + Diphosphate | cytosol | 2.7.4.3 | k141_7_28 | -
ADK2_1: Adenylate kinase (Inorganic triphosphate) | AMP + Inorganic triphosphate <-> ADP + Diphosphate | cytosol | - | k141_7_28 | -
ADPRDP_1: ADPribose diphosphatase | ADPribose + H2O -> AMP + Alpha-D-Ribose 5-phosphate + 2 H+ | cytosol | - | k141_36_26 | -
AIRC4: NCAIR synthetase and NCAIR mutase | 5-amino-1-(5-phospho-D-ribosyl)imidazole + ATP + Bicarbonate -> 5-amino-1-(5-phospho-D-ribosyl)imidazole-4-carboxylate + ADP + H+ + Phosphate | cytosol | - | k141_36_170 and k141_36_171 | -
ASPCT_2: Aspartate carbamoyltransferase | L-Aspartate + Carbamoyl phosphate -> N-Carbamoyl-L-aspartate + H+ + Phosphate | cytosol | - | k141_59_17 | -
ATPX5P: ATP pyridoxal 5'-phosphotransferase | ATP + Pyridoxamine -> ADP + Pyridoxamine 5'-phosphate + H+ | cytosol | - | k141_13_16 | -
CDDTPP: DTTP cytidine 5'-phosphotransferase | Cytidine + DTTP <-> CMP + DTDP + H+ | cytosol | - | - | -
NADKd: NAD kinase dTTP | DTTP + NAD+ <-> DTDP + NADP+ + H+ | cytosol | - | k141_36_84 | -
CTPS1: CTP synthase  NH3 | ATP + Ammonium + UTP -> ADP + CTP + 2 H+ + Phosphate | cytosol | 6.3.4.2 | k141_60_61 | -
DHORD6: Dihydoorotic acid dehydrogenase NAD | (S)-Dihydroorotate + NAD+ -> H+ + NADH + Orotate | cytosol | - | k141_59_21 and k141_59_22 | -
GLUTRS_3: Glutamyl-tRNA synthetase | ATP + L-Glutamate + TRNA (Glu) -> AMP + L-Glutamyl-tRNA(Glu) + Diphosphate | cytosol | - | k141_20_4 | -
MCSNAH: 5-Methylcytosine aminohydrolase | 5-Methylcytosine + H2O + H+ -> Ammonium + Thymine | cytosol | 3.5.4.1 | k141_26_43 or k141_9_19 | -
UUPP: ITP cytidine 5'-phosphotransferase | Cytidine + ITP -> CMP + IDP + H+ | cytosol | - | k141_59_98 | -